One subsystem of unknown_taxon_SEED_model (freiburgermsu/CommScores), a genome-scale metabolic model of an organism or community that the file does not name: 13 reactions and 22 genes.
The model file names no subsystems; reactions are grouped by the subsystem or pathway that their identifiers have in BiGG, VMH, KEGG or MetaCyc, so a group may be only a fragment of its pathway.

- CDP-glucose => H2O + CDP-4-dehydro-6-deoxy-D-glucose in the cytosol. CDPglucose 4,6-hydro-lyase (EC 4.2.1.45), encoded by PR2_S17_assembly.RAST.CDS.4084 or PR2_S17_assembly.RAST.CDS.4084_mRNA.
- H2O + N-Acetyl-D-glucosamine 6-phosphate <=> Acetate + D-Glucosamine phosphate in the cytosol. N-Acetyl-D-glucosamine-6-phosphate amidohydrolase (EC 3.5.1.25), encoded by PR2_S17_assembly.RAST.CDS.5326 or PR2_S17_assembly.RAST.CDS.5326_mRNA.
- H2O + D-Glucosamine phosphate => NH3 + D-fructose-6-phosphate in the cytosol. D glucosamine 6 phosphate aminohydrolase ketol isomerizing (EC 3.5.99.6), encoded by PR2_S17_assembly.RAST.CDS.5327 or PR2_S17_assembly.RAST.CDS.5327_mRNA.
- D-Glucosamine1-phosphate <=> D-Glucosamine phosphate in the cytosol. D-Glucosamine 1-phosphate 1,6-phosphomutase (EC 5.4.2.10), encoded by PR2_S17_assembly.RAST.CDS.2876 or PR2_S17_assembly.RAST.CDS.2876_mRNA.
- NADP + UDP-MurNAc <=> NADPH + H+ + UDP-N-acetylglucosamine enolpyruvate in the cytosol. UDP-N-acetylmuramate:NADP+ oxidoreductase (EC 1.1.1.158, 1.3.1.98), encoded by (PR2_S17_assembly.RAST.CDS.5586 or PR2_S17_assembly.RAST.CDS.5586_mRNA) or PR2_S17_assembly.RAST.CDS.5586.
- H2O + Chitobiose => 2 N-Acetyl-D-glucosamine in the cytosol. chitobiose N acetylglucosaminohydrolase (EC 3.2.1.52), encoded by (PR2_S17_assembly.RAST.CDS.2989 or PR2_S17_assembly.RAST.CDS.2989_mRNA) or (PR2_S17_assembly.RAST.CDS.2109 or PR2_S17_assembly.RAST.CDS.2109_mRNA).
- N-Acetyl-D-glucosamine <=> N-Acetyl-D-mannosamine in the cytosol. N acetyl D glucosamine 2 epimerase (EC 2.7.1.59, 5.1.3.8), encoded by PR2_S17_assembly.RAST.CDS.4384 or PR2_S17_assembly.RAST.CDS.4384_mRNA.
- NAD + UDPglucuronate => NADH + CO2 + UDP-L-Ara4O in the cytosol. rxn07473 (EC 1.1.1.305), encoded by PR2_S17_assembly.RAST.CDS.3786.
- L-Glutamate + UDP-L-Ara4O <=> 2-Oxoglutarate + UDP-L-Ara4N in the cytosol. rxn07474 (EC 2.6.1.87, 2.6.1.92), encoded by PR2_S17_assembly.RAST.CDS.1298 or PR2_S17_assembly.RAST.CDS.3788.
- 10-Formyltetrahydrofolate + UDP-L-Ara4N <=> H+ + Tetrahydrofolate + UDP-L-Ara4FN in the cytosol. rxn07475 (EC 2.1.2.13), encoded by PR2_S17_assembly.RAST.CDS.3786.
- Acetyl-CoA + D-Glucosamine1-phosphate => CoA + H+ + N-Acetyl-D-glucosamine1-phosphate in the cytosol. Acetyl-CoA:D-glucosamine-1-phosphate N-acetyltransferase (EC 2.3.1.157), encoded by PR2_S17_assembly.RAST.CDS.982 and PR2_S17_assembly.RAST.CDS.982.
- UTP + N-Acetyl-D-glucosamine1-phosphate => PPi + UDP-N-acetylglucosamine in the cytosol. UTP:N-acetyl-alpha-D-glucosamine-1-phosphate uridylyltransferase (EC 2.7.7.23), encoded by PR2_S17_assembly.RAST.CDS.982 and PR2_S17_assembly.RAST.CDS.982.
- UDP-N-acetylglucosamine + Phosphoenolpyruvate => Phosphate + UDP-N-acetylglucosamine enolpyruvate in the cytosol. Phosphoenolpyruvate UDP N acetyl D glucosamine 1 carboxyvinyl transferase (EC 2.5.1.7), encoded by PR2_S17_assembly.RAST.CDS.2972 or PR2_S17_assembly.RAST.CDS.2972_mRNA.

Genes: PR2_S17_assembly.RAST.CDS.4084, PR2_S17_assembly.RAST.CDS.4084_mRNA, PR2_S17_assembly.RAST.CDS.1298, PR2_S17_assembly.RAST.CDS.3788, PR2_S17_assembly.RAST.CDS.5326, PR2_S17_assembly.RAST.CDS.5326_mRNA, PR2_S17_assembly.RAST.CDS.5327, PR2_S17_assembly.RAST.CDS.5327_mRNA, PR2_S17_assembly.RAST.CDS.5586, PR2_S17_assembly.RAST.CDS.5586_mRNA, PR2_S17_assembly.RAST.CDS.2972, PR2_S17_assembly.RAST.CDS.2972_mRNA, PR2_S17_assembly.RAST.CDS.2989, PR2_S17_assembly.RAST.CDS.2989_mRNA, PR2_S17_assembly.RAST.CDS.2109, PR2_S17_assembly.RAST.CDS.2109_mRNA, PR2_S17_assembly.RAST.CDS.3786, PR2_S17_assembly.RAST.CDS.982, PR2_S17_assembly.RAST.CDS.4384, PR2_S17_assembly.RAST.CDS.4384_mRNA, PR2_S17_assembly.RAST.CDS.2876, PR2_S17_assembly.RAST.CDS.2876_mRNA

Subsystem: Amino sugar and nucleotide sugar metabolism